Sulfur metabolism in Escherichia coli 3003
Subsystem of AGORA2 Escherichia coli 3003, a genome-scale metabolic model of Escherichia coli 3003, version 2.01. It holds 14 reactions and 21 genes.

- S-Alkyl-L-cysteine S-oxide <=> 2-aminoacrylic acid + Alkyl sulfenate in the cytosol. S-Alkyl-L-cysteine S-oxide alkyl-sulfenate-lyase, encoded by EC3003_RS15550.
- Menaquinol 8 + Phosphoadenosine phosphosulfate => 2 H+ + Menaquinone 8 + adenosine 3,5-bismonophosphate(4-) + Sulfite in the cytosol. Adenosine phosphosulfate reductase (Menaquinol) (EC 1.8.4.8), encoded by 869692.4.1805_12.peg.
- alpha-D-Glucosyl-1,6-alpha-D-glucosyl-1,6-alpha-D-glucosyl-1,3-1-O- alkyl-2-O-acylglycerol + Phosphoadenosine phosphosulfate <=> 6-Sulfo-alpha-D-glucosyl-1,6-alpha-D-glucosyl-1,6-alpha-D-glucosyl- 1,3-1-O-alkyl-2-O-acylglycerol + H+ + adenosine 3,5-bismonophosphate(4-) in the cytosol. 3-Phosphoadenylylsulfate:triglucosyl-1-O-alkyl-2-O-acylglycerol 6-sulfotransferase, encoded by WP_000459865.1.
- 5 H+ + 3 NADPH + Sulfite => 3 H2O + Hydrogen sulfide + 3 NADP+ in the cytosol. sulfite reductase (NADPH2) (EC 1.8.1.2), encoded by 869692.4.1803_15.peg or 869692.4.1804_14.peg.
- hydrogen cyanide + thiosulfate(2-) <=> H+ + Sulfite + thiocyanate in the cytosol. Thiosulfate Sulfurtransferase (EC 2.8.1.1), encoded by EC3003_RS17460. MetaNetX MNXR68599.
- 2 Aryl thiol + Hydroperoxide <=> H2O + alcohol + Oxidized thiol-containing reductant (R-S-S-R) in the cytosol. thiol-containing-reductant:hydroperoxide oxidoreductase, encoded by WP_001068682.1 or WP_000152307.1.
- Acetoacetate + Coenzyme M + NADP+ <=> CO2 + NADPH + 2-(2-Oxopropylthio)ethanesulfonate in the cytosol. 2-mercaptoethanesulfonate,acetoacetate:NADP+ oxidoreductase, encoded by WP_000537434.1.
- H2O + S-Methyl-3-phospho-1-thio-D-glycerate <=> H+ + S-Methyl-1-thio-D-glycerate + phosphate in the cytosol. S-Methyl-3-phospho-1-thio-D-glycerate phosphohydrolase, encoded by EC3003_RS17265 or WP_001031711.1.
- phosphate + Sulfoacetaldehyde => Acetyl phosphate + H+ + Sulfite in the cytosol. Sulfoacetaldehyde acetyltransferase (EC 2.3.3.15), encoded by EC3003_RS02060 or WP_001285915.1.
- ATP + GTP + H2O + sulfate => 5-adenylyl sulfate(2-) + GDP + phosphate + Diphosphate in the cytosol. Sulfate adenyltransferase (EC 2.7.7.4), encoded by EC3003_RS14255 and (EC3003_RS14260 or WP_000372392.1). MetaNetX MNXR69878.
- 2-Oxoglutarate + O2 + Taurine => Aminoacetaldehyde + CO2 + H+ + Sulfite + Succinate in the cytosol. Taurine dioxygenase (EC 1.14.11.17), encoded by EC3003_RS02140. MetaNetX MNXR69939.
- Reduced FMN + O2 + Taurine => Aminoacetaldehyde + FMN + H2O + H+ + Sulfite in the cytosol. FMN-dependent monooxygenase taurine, encoded by EC3003_RS09670 or WP_000055963.1. MetaNetX MNXR82821.
- H2O + Phosphoadenosine phosphosulfate + Reduced thioredoxin => AMP + 2 H+ + phosphate + Sulfite + Oxidized thioredoxin in the cytosol. AMP,sulfite:thioredoxin-disulfide oxidoreductase(adenosine-5-phosphosulfate-forming) (EC 1.8.4.10), encoded by unknown gene and EC3003_RS14275. MetaNetX MNXR81713.
- H+ + NADPH + Oxidized thioredoxin <=> NADP+ + Reduced thioredoxin in the cytosol. Thioredoxin reductase (EC 1.8.1.9), encoded by EC3003_RS09450. MetaNetX MNXR84310.